218538.0 (lanl/friendlyNets): Glycine, serine and threonine metabolism
Organism: Dialister invisus
12 reactions and 13 genes.
The model file names no subsystems; reactions are grouped by the subsystem or pathway that their identifiers have in BiGG, VMH, KEGG or MetaCyc, so a group may be only a fragment of its pathway.

- ATP + L-Aspartate <=> 4-Phospho-L-aspartate + ADP in the cytosol. ATP:L-aspartate 4-phosphotransferase (EC 2.7.2.4), encoded by MBF1128502.1.
- NADPH + H+ + 4-Phospho-L-aspartate => NADP + Phosphate + L-Aspartate4-semialdehyde in the cytosol. L-Aspartate-4-semialdehyde:NADP+ oxidoreductase (phosphorylating) (EC 1.2.1.11), encoded by MBF1128449.1.
- L-Homoserine + NAD <=> NADH + H+ + L-Aspartate4-semialdehyde in the cytosol. L-Homoserine:NAD+ oxidoreductase (EC 1.1.1.3), encoded by MBF1128480.1.
- NADP + L-Homoserine <=> NADPH + H+ + L-Aspartate4-semialdehyde in the cytosol. L-Homoserine:NADP+ oxidoreductase (EC 1.1.1.3), encoded by MBF1128480.1.
- 5-10-Methylenetetrahydrofolate + H2O + Glycine <=> Tetrahydrofolate + L-Serine in the cytosol. 5,10-Methylenetetrahydrofolate:glycine hydroxymethyltransferase (EC 2.1.2.1), encoded by MBF1128714.1.
- L-Serine => Pyruvate + NH3 in the cytosol. L-serine ammonia-lyase (EC 4.2.1.13, 4.3.1.17, 4.3.1.19), encoded by MBF1128975.1 and MBF1128974.1.
- L-Serine + Indoleglycerol phosphate => H2O + L-Tryptophan + Glyceraldehyde3-phosphate in the cytosol. L-serine hydro-lyase [adding 1-C-(indol-3-yl)glycerol 3-phosphate; L-tryptophan and glyceraldehyde-3-phosphate-forming] (EC 4.2.1.20), encoded by MBF1130311.1 and MBF1130312.1.
- L-Serine + Homocysteine => (2R)-2-azaniumyl-4-{[(2R)-2-azaniumyl-2-carboxylatoethyl]sulfanyl}butanoate + H2O in the cytosol. L-serine hydro-lyase (adding homocysteine; L-cystathionine-forming) (EC 4.2.1.22), no gene assigned.
- ATP + L-Homoserine => O-Phospho-L-homoserine + ADP + H+ in the cytosol. ATP:L-homoserine O-phosphotransferase (EC 2.7.1.39), encoded by MBF1128479.1.
- H2O + O-Phospho-L-homoserine => Phosphate + L-Threonine in the cytosol. O-phospho-L-homoserine phosphate-lyase (adding water;L-threonine-forming) (EC 4.2.3.1, 4.2.99.2), encoded by MBF1128896.1.
- NAD + 3-Phosphoglycerate <=> 3-Phosphonooxypyruvate + NADH + H+ in the cytosol. 3-Phospho-D-glycerate:NAD+ 2-oxidoreductase (EC 1.1.1.95), encoded by MBF1128818.1 or MBF1128615.1.
- phosphoserine + 2-Oxoglutarate <=> L-Glutamate + 3-Phosphonooxypyruvate in the cytosol. 3-Phosphoserine:2-oxoglutarate aminotransferase (EC 2.6.1.52), encoded by MBF1128817.1.